418136.12 (emmamglass/PATHGENN): Tyrosine metabolism
Organism: Francisella tularensis subsp. tularensis WY96-3418
4 reactions and 4 genes.
The model file names no subsystems; reactions are grouped by the subsystem or pathway that their identifiers have in BiGG, VMH, KEGG or MetaCyc, so a group may be only a fragment of its pathway.
Gene identifiers with a prefix, such as aswu:HUW51_13045, appear to be sequence matches in KEGG and can belong to other species.

- 3-Fumarylpyruvate + H2O → Pyruvate + Fumarate + H+ in the cytosol. 3-Fumarylpyruvate Fumarylhydrolase (EC 3.7.1.-, 3.7.1.20, 3.7.1.5), encoded by aswu:HUW51_13045.
- 5-Carboxymethyl-2-hydroxymuconate ⇌ 5-Carboxy-2-oxohept-3-enedioate in the cytosol. 5-Carboxymethyl-2-Hydroxymuconate Delta2,Delta4-2-Oxo,Delta3-Isomerase (EC 5.3.3.10), encoded by nba:CUN60_02350.
- Gentisate + O2 → Maleylpyruvate + H+ in the cytosol. Gentisate:oxygen 1,2-oxidoreductase (decyclizing) (EC 1.13.11.4), encoded by are:AL755_09490.
- 3,4-Dihydroxymandelaldehyde + NADH + H+ ⇌ 3,4-Dihydroxyphenylethyleneglycol + NAD in the cytosol. 3,4-Dihydroxyphenylglycolaldehyde Reductase (EC 1.1.1.1), encoded by ftm:FTM_0472.